AGORA2 Staphylococcus aureus M0173: Folate metabolism
Organism: Staphylococcus aureus M0173
24 reactions and 18 genes.

- chorismate + L-glutamine -> 4-amino-4-deoxychorismate + L-glutamate in the cytosol. 4-amino-4-deoxychorismate synthase (EC 2.6.1.85), encoded by 1157013.3.1549_21.peg or 1157013.3.1550_22.peg.
- 4-amino-4-deoxychorismate -> 4-Aminobenzoate + H+ + Pyruvate in the cytosol. 4-aminobenzoate synthase (EC 4.1.3.38), encoded by 1157013.3.1550_22.peg or 1157013.3.1551.peg.
- 2-Amino-4-hydroxy-6-hydroxymethyl-7,8-dihydropteridine + 4-Aminobenzoate -> Dihydropteroate + H2O in the cytosol. dihydropteroate synthase (EC 2.5.1.15), encoded by SWU_RS10745.
- ATP + Dihydropteroate + L-glutamate -> ADP + 7,8-Dihydrofolate + H+ + phosphate in the cytosol. dihydrofolate synthase (EC 6.3.2.12), encoded by 1157013.3.2453_11_19.peg.
- 7,8-Dihydrofolate + NADP+ <-> Folate + NADPH in the cytosol. dihydrofolate reductase (EC 1.5.1.3), encoded by SWU_RS15095.
- 7,8-Dihydrofolate + H+ + NADPH <-> NADP+ + 5,6,7,8-Tetrahydrofolate in the cytosol. Dihydrofolate Reductase (EC 1.5.1.3), encoded by 1157013.3.2219_12.peg.
- ATP + L-glutamate + 5,6,7,8-Tetrahydrofolate -> ADP + H+ + phosphate + Tetrahydrofolyl-[Glu](2) in the cytosol. TetrahydrofolateL-glutamate gamma-ligase (ADP-forming) (EC 6.3.2.17), encoded by 1157013.3.2453_11_19.peg.
- ATP + Formate + 5,6,7,8-Tetrahydrofolate -> 10-Formyltetrahydrofolate + ADP + phosphate in the cytosol. Formate-Tetrahydrofolate Ligase (EC 6.3.2.17), encoded by SWU_RS16550.
- 10-Formyltetrahydrofolate + ATP + 4 L-glutamate -> 10-formyltetrahydrofolate-[Glu](5) + ADP + 3 H2O + H+ + phosphate in the cytosol. Folylpolyglutamate Synthetase (10Fthf) (EC 6.3.2.17), encoded by SWU_RS16215 and SWU_RS16215.
- H2O + 5,10-Methenyltetrahydrofolate <-> 10-Formyltetrahydrofolate + H+ in the cytosol. Methenyltetrahydrofolate Cyclohydrolase (EC 3.5.4.9), encoded by SWU_RS16550 or (SWU_RS13295 and SWU_RS13295).
- 2-Amino-4-hydroxy-6-hydroxymethyl-7,8-dihydropteridine diphosphate + 4-Aminobenzoate -> Dihydropteroate + Diphosphate in the cytosol. dihydropteroate synthase (EC 2.5.1.15), encoded by 1157013.3.1348.peg.
- 7,8-dihydroneopterin 3-triphosphate(4-) + 3 H2O -> Dihydroneopterin + 2 H+ + 3 phosphate in the cytosol. alkaline phosphatase (Dihydroneopterin) (EC 3.1.3.1), encoded by SWU_RS07985.
- Dihydroneopterin -> 2-Amino-4-hydroxy-6-hydroxymethyl-7,8-dihydropteridine + glycolaldehyde in the cytosol. dihydroneopterin aldolase (EC 4.1.2.25), encoded by 1157013.3.1349_7.peg.
- 2-Amino-4-hydroxy-6-hydroxymethyl-7,8-dihydropteridine + ATP -> 2-Amino-4-hydroxy-6-hydroxymethyl-7,8-dihydropteridine diphosphate + AMP + H+ in the cytosol. 2-amino-4-hydroxy-6-hydroxymethyldihydropteridine diphosphokinase (EC 2.7.6.3), encoded by 1157013.3.1350.peg.
- meso-2,6-Diaminoheptanedioate + H2O + NADP+ <-> H+ + L-2-Amino-6-oxopimelate + NADPH + Ammonium in the cytosol. Meso-diaminopimelate D-dehydrogenase (EC 1.4.1.16), encoded by 1157013.3.2194.peg.
- 7,8-dihydroneopterin 3-triphosphate(4-) + H2O -> Dihydroneopterin monophosphate + H+ + Diphosphate in the cytosol. Dihydroneopterin triphosphate pyrophosphatase (EC 3.6.1.-), no gene assigned.
- Dihydroneopterin monophosphate + H2O -> Dihydroneopterin + phosphate in the cytosol. Dihydroneopterin monophosphate dephosphorylase (EC 3.6.1.-), no gene assigned.
- 5-formyltetrahydrofolate(2-) + ATP -> ADP + 5,10-Methenyltetrahydrofolate + phosphate in the cytosol. 5-Formethyltetrahydrofolate Cyclo-Ligase (EC 6.3.3.2), encoded by SWU_RS15690.
- 5,10-Methylenetetrahydrofolate + NADP+ <-> 5,10-Methenyltetrahydrofolate + NADPH in the cytosol. Methylenetetrahydrofolate Dehydrogenase (NADP) (EC 1.5.1.5), encoded by SWU_RS13295 and SWU_RS13295.
- 5-Methyltetrahydrofolate + NADP+ <-> 2 H+ + 5,10-Methylenetetrahydrofolate + NADPH in the cytosol. methylenetetrahydrofolate reductase NADPH2 (EC 1.5.1.20), encoded by SWU_RS10085.
- GTP + H2O -> Formamidopyrimidine nucleoside triphosphate in the cytosol. GTP 7, 8-8, 9-Dihydrolase (EC 3.5.4.16), encoded by SWU_RS11090.
- Formamidopyrimidine nucleoside triphosphate + H2O -> 2,5-Diaminopyrimidine nucleoside triphosphate + Formate + H+ in the cytosol. Formamidopyrimidine Nucleoside Triphosphate 7, 8-8, 9-Dihydrolase (EC 3.5.4.16), encoded by SWU_RS11090.
- 2,5-Diaminopyrimidine nucleoside triphosphate -> 2,5-Diamino-6-(5-triphosphoryl-3,4-trihydroxy-2-oxopentyl)- amino-4-oxopyrimidine in the cytosol. GTP 7, 8-8, 9-Dihydrolase (EC 3.5.4.16), encoded by SWU_RS11090.
- 7,8-dihydroneopterin 3-triphosphate(4-) + H2O -> 2,5-Diamino-6-(5-triphosphoryl-3,4-trihydroxy-2-oxopentyl)- amino-4-oxopyrimidine in the cytosol. 2-Amino-4-Hydroxy-6- (Erythro-1, 2, 3-Trihydroxypropyl) Dihydropteridine Triphosphate 7, 8-8, 9-Dihydrolase (EC 3.5.4.16), encoded by SWU_RS11090.

Genes: 1157013.3.1550_22.peg, 1157013.3.1551.peg, 1157013.3.1549_21.peg, SWU_RS07985, 1157013.3.2194.peg, SWU_RS15095, 1157013.3.2219_12.peg, 1157013.3.2453_11_19.peg, 1157013.3.1349_7.peg, SWU_RS10745, 1157013.3.1348.peg, SWU_RS16215, SWU_RS15690, SWU_RS16550, 1157013.3.1350.peg, SWU_RS10085, SWU_RS13295, SWU_RS11090